One subsystem of SRR9220722.asm1 (Gibbons-Lab/2021_microbiome_course_data), a genome-scale metabolic model of an organism or community that the file does not name: 7 reactions and 6 genes.
The model file names no subsystems; reactions are grouped by the subsystem or pathway that their identifiers have in BiGG, VMH, KEGG or MetaCyc, so a group may be only a fragment of its pathway.

- Adenosyl-cobyric acid + D-1-Aminopropan-2-ol O-phosphate + ATP => Adenosyl cobinamide phosphate + ADP + H+ + Phosphate in the cytosol. Adenosylcobinamide-phosphate synthase (EC 6.3.1.10), encoded by k141_106_20 or k141_166_383.
- 4-Amino-5-hydroxymethyl-2-methylpyrimidine + CTP => 4-Amino-2-methyl-5-phosphomethylpyrimidine + CDP + H+ in the cytosol. Hydroxymethylpyrimidine kinase (CTP), encoded by k141_222_149.
- 4-Amino-5-hydroxymethyl-2-methylpyrimidine + UTP => 4-Amino-2-methyl-5-phosphomethylpyrimidine + H+ + UDP in the cytosol. Hydroxymethylpyrimidine kinase (UTP), encoded by k141_222_149.
- 4-Amino-5-hydroxymethyl-2-methylpyrimidine + GTP => 4-Amino-2-methyl-5-phosphomethylpyrimidine + GDP + H+ in the cytosol. Hydroxymethylpyrimidine kinase (GTP), encoded by k141_222_149.
- FADH2 + H+ + 5,10-Methylenetetrahydrofolate => 5-Methyltetrahydrofolate + FAD in the cytosol. 5,10-methylenetetrahydrofolate reductase (FADH2) (EC 1.7.99.5), encoded by k141_174_186.
- D-4'-Phosphopantothenate + CTP + L-Cysteine => N-((R)-4-Phosphopantothenoyl)-L-cysteine + CDP + H+ + Phosphate in the cytosol. Phosphopantothenate-cysteine ligase (EC 6.3.2.5), encoded by k141_127_18.
- 3 Menaquinone 8 + Protoporphyrinogen IX => 3 Menaquinol 8 + Protoporphyrin in the cytosol. Protoporphyrinogen oxidase (anaerobic, menaquinone), encoded by k141_187_1.

Subsystem: Vitamins and Cofactor Biosynthesis